De Novo Triacylglycerol Biosynthesis TG(22:0/20:4(8Z,11Z,14Z,17Z)/20:3(5Z,8Z,11Z)) (PW171486)

Organism: Rattus norvegicus
Category: Metabolic
Propagated by homology from PW020866

Description
A triglyceride (TG, triacylglycerol, TAG, or triacylglyceride) is an ester derived from glycerol and three fatty acids. Triglycerides are the main constituents of body fat in humans and other animals, as well as vegetable fat. They are also present in the blood to enable the bidirectional transference of adipose fat and blood glucose from the liver, and are a major component of human skin oils. (Wikipedia) De novo biosynthesis of triglycerides is also known as the phosphatidic acid pathway, and it is mainly associated with the liver and adipose tissue. All membrane-localized enzymes are coloured dark green in the image. First, dihydroxyacetone phosphate (or glycerone phosphate) from glycolysis is used by the cytosolic enzyme glycerol-3-phosphate dehydrogenase [NAD(+)] to synthesize sn-glycerol 3-phosphate. Second, the mitochondrial outer membrane enzyme glycerol-3-phosphate acyltransferase esterifies an acyl-group to the sn-1 position of sn-glycerol 3-phosphate to form 1-acyl-sn-glycerol 3-phosphate (lysophosphatidic acid or LPA). The next three steps are localized to the endoplasmic reticulum membrane. The enzyme 1-acyl-sn-glycerol-3-phosphate acyltransferase converts LPA into phosphatidic acid (1,2-diacyl-sn-glycerol 3-phosphate) by esterifying an acyl-group to the sn-2 position of the glycerol backbone. Next, magnesium-dependent phosphatidate phosphatase catalyzes the conversion of phosphatidic acid into diacylglycerol. Last, the enzyme diacylglycerol O-acyltransferase synthesizes triacylglycerol from diacylglycerol and a fatty acyl-CoA.

Reactions among these elements
1. Dihydroxyacetone phosphate + NADH => Glycerol 3-phosphate + NAD; catalyst: Glycerol-3-phosphate dehydrogenase [NAD(+)], cytoplasmic
2. Docosanoyl-CoA + Glycerol 3-phosphate => Coenzyme A + LysoPA(22:0/0:0); catalyst: Glycerol-3-phosphate acyltransferase (Gpat2)
3. LysoPA(22:0/0:0) + Eicosatetraenoyl-CoA => Coenzyme A + PA(22:0/20:4(8Z,11Z,14Z,17Z)); catalyst: 1-Acyl-sn-glycerol-3-phosphate acyltransferase
4. PA(22:0/20:4(8Z,11Z,14Z,17Z)) + Water => DG(22:0/20:4(8Z,11Z,14Z,17Z)/0:0) + Phosphate; catalyst: Phosphatidate phosphatase
5. DG(22:0/20:4(8Z,11Z,14Z,17Z)/0:0) + Meadoyl-CoA => TG(22:0/20:4(8Z,11Z,14Z,17Z)/20:3(5Z,8Z,11Z)) + Coenzyme A; catalyst: Diacylglycerol O-acyltransferase

Proteins
Glycerol-3-phosphate dehydrogenase [NAD(+)], cytoplasmic (Gpd1, Q5I0F4)

Metabolites
Coenzyme A; DG(22:0/20:4(8Z,11Z,14Z,17Z)/0:0); Dihydroxyacetone phosphate; Docosanoyl-CoA; Eicosatetraenoyl-CoA; Glycerol 3-phosphate; Hydrogen Ion; LysoPA(22:0/0:0); Meadoyl-CoA; NAD; NADH; PA(22:0/20:4(8Z,11Z,14Z,17Z)); Phosphate; TG(22:0/20:4(8Z,11Z,14Z,17Z)/20:3(5Z,8Z,11Z)); Water